# Fatty acid metabolism - Companilactobacillus zhachilii
KEGG pathway lzh01212
Organism: Companilactobacillus zhachilii (Prokaryotes > Bacteria > Bacilli > Companilactobacillus)
Derived from the reference map by orthology, which does not show that the pathway is active here.
Class: Pathway map

## Reactions
- Acetoacetyl-[acp] => (3R)-3-Hydroxybutanoyl-[acyl-carrier protein]. (3R)-3-Hydroxybutanoyl-[acyl-carrier protein] + NADP+ <=> Acetoacetyl-[acp] + NADPH + H+ (R04533, EC 1.1.1.100). Catalysed by 3-oxoacyl-[acyl-carrier protein] reductase: D1B17_09060.
- 3-Oxohexanoyl-[acp] => (3R)-3-Hydroxyhexanoyl-[acyl-carrier protein]. (3R)-3-Hydroxyhexanoyl-[acyl-carrier protein] + NADP+ <=> 3-Oxohexanoyl-[acp] + NADPH + H+ (R04953, EC 1.1.1.100). Catalysed by 3-oxoacyl-[acyl-carrier protein] reductase: D1B17_09060.
- 3-Oxooctanoyl-[acp] => (3R)-3-Hydroxyoctanoyl-[acyl-carrier protein]. (3R)-3-Hydroxyoctanoyl-[acyl-carrier protein] + NADP+ <=> 3-Oxooctanoyl-[acp] + NADPH + H+ (R04536, EC 1.1.1.100). Catalysed by 3-oxoacyl-[acyl-carrier protein] reductase: D1B17_09060.
- 3-Oxodecanoyl-[acp] => (3R)-3-Hydroxydecanoyl-[acyl-carrier protein]. (3R)-3-Hydroxydecanoyl-[acyl-carrier protein] + NADP+ <=> 3-Oxodecanoyl-[acp] + NADPH (R04534, EC 1.1.1.100). Catalysed by 3-oxoacyl-[acyl-carrier protein] reductase: D1B17_09060.
- 3-Oxododecanoyl-[acp] => (3R)-3-Hydroxydodecanoyl-[acyl-carrier protein]. (3R)-3-Hydroxydodecanoyl-[acyl-carrier protein] + NADP+ <=> 3-Oxododecanoyl-[acp] + NADPH + H+ (R04964, EC 1.1.1.100). Catalysed by 3-oxoacyl-[acyl-carrier protein] reductase: D1B17_09060.
- 3-Oxotetradecanoyl-[acp] => (3R)-3-Hydroxytetradecanoyl-[acyl-carrier protein]. (3R)-3-Hydroxytetradecanoyl-[acyl-carrier protein] + NADP+ <=> 3-Oxotetradecanoyl-[acp] + NADPH + H+ (R04566, EC 1.1.1.100). Catalysed by 3-oxoacyl-[acyl-carrier protein] reductase: D1B17_09060.
- 3-Oxohexadecanoyl-[acp] => (3R)-3-Hydroxypalmitoyl-[acyl-carrier protein]. (3R)-3-Hydroxypalmitoyl-[acyl-carrier protein] + NADP+ <=> 3-Oxohexadecanoyl-[acp] + NADPH + H+ (R04543, EC 1.1.1.100). Catalysed by 3-oxoacyl-[acyl-carrier protein] reductase: D1B17_09060.
- Hexanoyl-CoA => trans-Hex-2-enoyl-CoA. Hexanoyl-CoA + FAD <=> trans-Hex-2-enoyl-CoA + FADH2 (R04751, EC 1.3.8.1). Catalysed by butyryl-CoA dehydrogenase: D1B17_01805.
- 3-Oxohexanoyl-CoA <=> Butanoyl-CoA + Acetyl-CoA. Acetyl-CoA + Butanoyl-CoA <=> CoA + 3-Oxohexanoyl-CoA (R01177, EC 2.3.1.9). Catalysed by acetyl-CoA C-acetyltransferase: D1B17_09650.
- Butanoyl-CoA <=> Crotonoyl-CoA. Butanoyl-CoA + FAD <=> FADH2 + Crotonoyl-CoA (R01175, EC 1.3.8.1). Catalysed by butyryl-CoA dehydrogenase: D1B17_01805.
- Acetoacetyl-CoA <=> Acetyl-CoA. 2 Acetyl-CoA <=> CoA + Acetoacetyl-CoA (R00238, EC 2.3.1.9). Catalysed by acetyl-CoA C-acetyltransferase: D1B17_09650.
- 3-Oxostearoyl-[acp] => (3R)-3-Hydroxyoctadecanoyl-[acyl-carrier protein]. 3-Oxostearoyl-[acp] + NADPH + H+ <=> (3R)-3-Hydroxyoctadecanoyl-[acyl-carrier protein] + NADP+ (R07763, EC 1.1.1.100). Catalysed by 3-oxoacyl-[acyl-carrier protein] reductase: D1B17_09060.
